Porphyrin and chlorophyll metabolism in an organism or community that the file does not name
Subsystem of . (ModelSEED/MicrobiomeNotebooks), a genome-scale metabolic model of an organism or community that the file does not name. It holds 8 reactions and 2 genes.
The model file names no subsystems; reactions are grouped by the subsystem or pathway that their identifiers have in BiGG, VMH, KEGG or MetaCyc, so a group may be only a fragment of its pathway.

1. S-Adenosyl-L-methionine:uroporphyrin-III C-methyltransferase (rxn02774_c0), EC 1.3.1.76
   NAD + Precorrin 2 <-> NADH + 2 H+ + Sirohydrochlorin  (cytosol)
   Genes: BGDBBA_09990

2. L-threonine-O-3-phosphate carboxy-lyase (rxn04385_c0), EC 4.1.1.81
   H+ + L-Threonine phosphate -> CO2 + (R)-1-Aminopropan-2-yl phosphate  (cytosol)
   Genes: BGDBBA_06165

3. ATP:cobinamide Cobeta-adenosyltransferase (rxn05029_c0), EC 2.5.1.17
   ATP + H+ + Cobinamide -> Triphosphate + Adenosyl cobinamide  (cytosol)

4. Adenosyl cobinamide kinase (rxn03536_c0), EC 2.7.1.156
   Adenosyl cobinamide + ATP -> Adenosyl cobinamide phosphate + ADP + H+  (cytosol)

5. Adenosyl cobinamide phosphate guanyltransferase (rxn03537_c0), EC 2.7.7.62
   GTP + Adenosyl cobinamide phosphate -> Adenosylcobinamide-GDP + PPi + H+  (cytosol)

6. Adenosylcobalamin 5'-phosphate synthase (rxn03538_c0), EC 2.7.8.26
   alpha-Ribazole + Adenosylcobinamide-GDP -> H+ + GMP + Calomide  (cytosol)

7. Nicotinate-nucleotide:dimethylbenzimidazole phospho-D-ribosyltransferase (rxn02897_c0), EC 2.4.2.21
   Nicotinate ribonucleotide + Dimethylbenzimidazole -> H+ + Niacin + alpha-Ribazole 5'-phosphate  (cytosol)

8. alpha-ribazole 5-phosphate phosphatase (rxn03150_c0), EC 3.1.3.73
   alpha-Ribazole 5'-phosphate + H2O -> alpha-Ribazole + Phosphate  (cytosol)

Genes: BGDBBA_09990, BGDBBA_06165